KBase model GCF_001584185.1: Sulfur metabolism
Organism: Collimonas pratensis
4 reactions and 3 genes.
The model file names no subsystems; reactions are grouped by the subsystem or pathway that their identifiers have in BiGG, VMH, KEGG or MetaCyc, so a group may be only a fragment of its pathway.

- APS + trdrd => AMP + H+ + Sulfite + trdox in the cytosol. AMP,sulfite:thioredoxin-disulfide oxidoreductase(adenosine-5'-phosphosulfate-forming) (EC 1.8.4.10), encoded by CPter91_RS19985.
- 3 H2O + 3 NADP + H2S <=> 3 NADPH + 3 H+ + Sulfite in the cytosol. hydrogen-sulfide:NADP+ oxidoreductase (EC 1.8.1.2, 1.8.2.2), encoded by CPter91_RS19975.
- 3-phosphoadenylylsulfate + trdrd => Adenosine 3-5-bisphosphate + H+ + Sulfite + trdox in the cytosol. adenosine 3',5'-bisphosphate,sulfite:oxidized-thioredoxin oxidoreductase (3'-phosphoadenosine-5'-phosphosulfate -forming) (EC 1.8.4.8), encoded by CPter91_RS19985.
- O2 + FMNH2 + methanesulfonate => H2O + FMN + Formaldehyde + H+ + Sulfite in the cytosol. FMNH2-dependent monooxygenase (methanesulfonate) (EC 1.14.14.34), encoded by CPter91_RS07020.